One subsystem of Andres (Talon-Jost/SynCom), a genome-scale metabolic model of an organism or community that the file does not name: 3 reactions and 1 gene.

- S-Adenosyl-L-methionine + Phosphoethanolamine ⇌ H+ + S-Adenosyl-homocysteine + N-Methylethanolamine phosphate in the cytosol. S-Adenosyl-L-methionine:ethanolamine-phosphate N-methyltransferase (EC 2.1.1.103), encoded by gnl_DSMZ_unitig_0_quiver_consensus_549522_548809. KEGG R02037; MetaNetX MNXR105345.
- H+ + Phosphocholine + S-Adenosyl-homocysteine → S-Adenosyl-L-methionine + Phosphodimethylethanolamine in the cytosol. S-Adenosyl-L-methionine:phosphodimethylethanolamine N-methyltransferase (EC 2.1.1.103), encoded by gnl_DSMZ_unitig_0_quiver_consensus_549522_548809. KEGG R06869; MetaNetX MNXR105386.
- S-Adenosyl-L-methionine + N-Methylethanolamine phosphate → H+ + S-Adenosyl-homocysteine + Phosphodimethylethanolamine in the cytosol. S-Adenosyl-L-methionine:methylethanolamine phosphate N-methyltransferase (EC 2.1.1.103), encoded by gnl_DSMZ_unitig_0_quiver_consensus_549522_548809. KEGG R06868; MetaNetX MNXR105385.

Subsystem: phosphatidylcholine biosynthesis III